De Novo Triacylglycerol Biosynthesis TG(14:0/22:0/24:1(15Z)) (SMP0016343, PW017218)

Organism: Homo sapiens
Category: Metabolic

Description
A triglyceride (TG, triacylglycerol, TAG, or triacylglyceride) is an ester derived from glycerol and three fatty acids. Triglycerides are the main constituents of body fat in humans and other animals, as well as vegetable fat. They are also present in the blood to enable the bidirectional transference of adipose fat and blood glucose from the liver, and are a major component of human skin oils. (Wikipedia) De novo biosynthesis of triglycerides is also known as the phosphatidic acid pathway, and it is mainly associated with the liver and adipose tissue. All membrane-localized enzymes are coloured dark green in the image. First, dihydroxyacetone phosphate (or glycerone phosphate) from glycolysis is used by the cytosolic enzyme glycerol-3-phosphate dehydrogenase [NAD(+)] to synthesize sn-glycerol 3-phosphate. Second, the mitochondrial outer membrane enzyme glycerol-3-phosphate acyltransferase esterifies an acyl-group to the sn-1 position of sn-glycerol 3-phosphate to form 1-acyl-sn-glycerol 3-phosphate (lysophosphatidic acid or LPA). The next three steps are localized to the endoplasmic reticulum membrane. The enzyme 1-acyl-sn-glycerol-3-phosphate acyltransferase converts LPA into phosphatidic acid (1,2-diacyl-sn-glycerol 3-phosphate) by esterifying an acyl-group to the sn-2 position of the glycerol backbone. Next, magnesium-dependent phosphatidate phosphatase catalyzes the conversion of phosphatidic acid into diacylglycerol. Last, the enzyme diacylglycerol O-acyltransferase synthesizes triacylglycerol from diacylglycerol and a fatty acyl-CoA.

Steps
1. NADH + Dihydroxyacetone phosphate + Hydrogen Ion => NAD + Glycerol 3-phosphate; catalyst: Glycerol-3-phosphate dehydrogenase [NAD(+)], cytoplasmic (GPD1)
2. Tetradecanoyl-CoA + Glycerol 3-phosphate => Coenzyme A + LPA(14:0/0:0); catalyst: Glycerol-3-phosphate acyltransferase 1, mitochondrial (GPAM)
3. LPA(14:0/0:0) + Docosanoyl-CoA => Coenzyme A + PA(14:0/22:0); catalyst: 1-acyl-sn-glycerol-3-phosphate acyltransferase alpha (AGPAT1)
4. Water + PA(14:0/22:0) => DG(14:0/22:0/0:0) + Phosphate; catalyst: Phosphatidate phosphatase LPIN1 (LPIN1)
5. DG(14:0/22:0/0:0) + Nervonoyl-CoA => Coenzyme A + TG(14:0/22:0/24:1(15Z)); catalyst: Diacylglycerol O-acyltransferase 1 (DGAT1)

Linked pathways
Glycolysis via Dihydroxyacetone phosphate

Proteins
Glycerol-3-phosphate acyltransferase 1, mitochondrial (GPAM, Q9HCL2); Glycerol-3-phosphate dehydrogenase [NAD(+)], cytoplasmic (GPD1, P21695); 1-acyl-sn-glycerol-3-phosphate acyltransferase alpha (AGPAT1, Q99943); Diacylglycerol O-acyltransferase 1 (DGAT1, O75907); Phosphatidate phosphatase LPIN1 (LPIN1, Q14693)

Metabolites
Coenzyme A; DG(14:0/22:0/0:0); Dihydroxyacetone phosphate; Docosanoyl-CoA; Glycerol 3-phosphate; Hydrogen Ion; LPA(14:0/0:0); NAD; NADH; Nervonoyl-CoA; PA(14:0/22:0); Phosphate; TG(14:0/22:0/24:1(15Z)); Tetradecanoyl-CoA; Water

References
PMID 18238778, PMID 21873652, PMID 16214399, PMID 8944226, PMID 24549054, PMID 7772607, PMID 14702039, PMID 17974005